R GROUP SYNTHESIS in an organism or community that the file does not name
Subsystem of reduced_model_S2 (LewisLabUCSD/iCHO3K), a genome-scale metabolic model of an organism or community that the file does not name. It holds 3 reactions.

1. R group artificial flux
   tetradecanoyl-coa (n-c14:0coa) [cytosol] -> 0.125 coenzyme a [mitochondrion] + 0.875 R group 1 Coenzyme A [cytosol]

2. R group artificial flux (C18:3, n-3)
   0.125 coenzyme a [mitochondrion] + proton [mitochondrion] + nicotinamide adenine dinucleotide phosphate - reduced [mitochondrion] + 2 flavin adenine dinucleotide reduced [mitochondrion] + (9Z,12Z,15Z-Octadecatrienoyl) coenzyme A [cytosol] -> nicotinamide adenine dinucleotide phosphate [mitochondrion] + 2 flavin adenine dinucleotide oxidized [mitochondrion] + 1.125 r group 2 coenzyme a [cytosol]

3. R group to palmitate conversion
   rtotal3coa c <-> palmitoyl-coa (n-c16:0coa)  (mitochondrion)